One subsystem of 1316409.3 (emmamglass/PATHGENN), a genome-scale metabolic model of Streptococcus sp. HSISB1: 12 reactions and 20 genes.
The model file names no subsystems; reactions are grouped by the subsystem or pathway that their identifiers have in BiGG, VMH, KEGG or MetaCyc, so a group may be only a fragment of its pathway.
Gene identifiers with a prefix, such as slq:M495_21515, appear to be sequence matches in KEGG and can belong to other species.

1. Protein-N(pai)-phosphohistidine:sugar N(pai)-phosphotransferase, EC 2.7.1.69
   beta-D-Mannose + Protein N-pros-phosphohistidine <-> D-mannose-6-phosphate + Protein histidine  (cytosol)
   Genes: slq:M495_21515 or sgg:SGGBAA2069_c01360 or sang:SAIN_0273 or sif:Sinf_0328 or stb:SGPB_0302 or lzh:D1B17_12095 or slu:KE3_0403

2. D-mannose-6-phosphate aldose-ketose-isomerase, EC 5.3.1.8
   D-mannose-6-phosphate <-> 6-O-phosphonato-beta-D-fructofuranose  (cytosol)
   Genes: slu:KE3_0117

3. ATP:D-fructose 6-phosphotransferase, EC 2.7.1.1, 2.7.1.4
   ATP + D-Fructose <-> ADP + 6-O-phosphonato-beta-D-fructofuranose + H+  (cytosol)
   Genes: sif:Sinf_1617

4. Protein-N(pai)-phosphohistidine:sugar N(pai)-phosphotransferase, EC 2.7.1.69
   D-Fructose + Protein N-pros-phosphohistidine <-> D-fructose-1-phosphate + Protein histidine  (cytosol)
   Genes: ssa:SSA_0222 or slu:KE3_1197

5. D-Fructose 1-phosphate D-glyceraldehyde-3-phosphate-lyase, EC 4.1.2.13
   D-fructose-1-phosphate <-> D-Glyceraldehyde + Glycerone-phosphate  (cytosol)
   Genes: sga:GALLO_0255

6. L-Rhamnulose-1-phosphate lactaldehyde-lyase, EC 4.1.2.19
   L-Rhamnulose 1-phosphate <-> L-Lactaldehyde + Glycerone-phosphate  (cytosol)
   Genes: scf:Spaf_1782

7. Fructose-1-Phosphate Kinase, EC 2.7.1.56
   ATP + D-fructose-1-phosphate <-> ADP + H+ + D-fructose-1,6-bisphosphate  (cytosol)
   Genes: sif:Sinf_1136

8. Protein-N(pai)-phosphohistidine:sugar N(pai)-phosphotransferase, EC 2.7.1.69
   D-Mannitol + Protein N-pros-phosphohistidine <-> 1-O-phosphonato-D-mannitol + Protein histidine  (cytosol)
   Genes: dat:HRM2_08670

9. L-Rhamnose ketol-isomerase, EC 5.3.1.14
   alpha-L-Rhamnose <-> L-Rhamnulose  (cytosol)
   Genes: scf:Spaf_1783

10. ATP:L-rhamnulose 1-phosphotransferase, EC 2.7.1.5
   ATP + L-Rhamnulose <-> L-Rhamnulose 1-phosphate + ADP + H+  (cytosol)
   Genes: lsl:LSL_1752 or scf:Spaf_1784

11. Mannose-1-Phosphate Guanylyltransferase, EC 2.7.7.13
   D-Mannose1-phosphate + GTP -> PPi + GDP-mannose  (cytosol)
   Genes: ful:C4N20_04100

12. beta-D-Fructan fructohydrolase, EC 3.2.1.80
   Levan + H2O <-> D-Fructose  (cytosol)
   Genes: sgg:SGGBAA2069_c01280

Subsystem: Fructose and mannose metabolism